Path2Models BMID000000141394: Selenocompound metabolism
Organism: Yersinia pestis CO92
10 reactions and 11 genes.
The model assigns no subsystems; reactions are grouped by the KEGG pathway of their KEGG reaction, so a group may be only a fragment of its pathway. Arrows are two-way because the pipeline did not curate directions.

- 2 H(+) + 3 H2O + 3 NADP(+) + hydrogen selenide <=> 5 H(+) + selenous acid + 3 NADPH in the intracellular. Hydrogen selenide:NADP+ oxidoreductase (EC 1.8.1.2, 1.8.1.9), encoded by trxB.
- H2O + ATP + hydrogen selenide <=> H(+) + selenophosphate + AMP + phosphate in the intracellular. ATP:selenide, water phosphotransferase (EC 2.7.9.3), encoded by selD.
- H(+) + phosphate + L-selenocysteinyl-tRNA(Sec) <=> selenophosphate + L-seryl-tRNA(Sec) in the intracellular. selenophosphate:L-seryl-tRNASec selenium transferase (EC 2.9.1.1), encoded by selA.
- H(+) + L-alanine zwitterion + an oxidized electron acceptor + hydrogen selenide <=> AH2 + L-selenocysteine zwitterion in the intracellular. L-selenocysteine selenide-lyase (L-alanine-forming) (EC 4.4.1.16), encoded by sufS.
- 2 H(+) + selenic acid + ATP <=> 2 H(+) + diphosphate(3-) + adenosine 5'-phosphoselenate in the intracellular. ATP:selenate adenylyltransferase (EC 2.7.7.4), encoded by cysN or cysD.
- diphosphate(3-) + AMP + Sem-tRNA(Met) <=> L-selenomethionine + ATP + tRNA(Met) in the intracellular. Selenomethionine:tRNAMet ligase (AMP-forming) (EC 6.1.1.10), encoded by metG.
- 5 H(+) + L-selenomethionine + tetrahydropteroyltri-L-glutamate(4-) <=> 5 H(+) + selenohomocysteine + 5-methyltetrahydropteroyltri-L-glutamate(4-) in the intracellular. 5-methyltetrahydropteroyltri-L-glutamate:L-selenohomocysteine Se-methyltransferase (EC 2.1.1.13, 2.1.1.14), encoded by metH or metE.
- 2 H(+) + NH4(+) + pyruvate + selenohomocysteine <=> 2 H(+) + L-selenocystathionine + H2O in the intracellular. Selenocystathionine L-homocysteine-lyase (deaminating) (EC 4.4.1.8), encoded by metC or metC or YPO_RS16020.
- H2O + Se-methyl-L-selenocysteine zwitterion <=> NH4(+) + pyruvate + methylselenol in the intracellular. Se-methyl-L-selenocysteine methaneselenol-lyase (deaminating; pyruvate-forming) (EC 4.4.1.16), encoded by sufS.
- 2 H2O + 2 NADP(+) + methylselenol <=> 2 H(+) + Methylselenic acid + 2 NADPH in the intracellular. methaneselenol:NADP+ oxidoreductase (EC 1.8.1.9), encoded by trxB.